One subsystem of GECKO model of TFA model of The Consensus Genome-Scale Metabolic Model of Yeast (SchubertP/DeleteriousGenes), a genome-scale metabolic model of Saccharomyces cerevisiae S288C: 46 reactions and 33 genes.

1. glucan 1,4-alpha-glucosidase, vacuole, EC 3.2.1.3
   Glycogen + H2O + 4.55889 Glucoamylase, intracellular sporulation-specific → D-glucose  (vacuole)
   Genes: SGA1 [YIL099W]
   Evidence: PMID 11486014
   MetaNetX MNXR100180

2. sucrose hydrolyzing enzyme, EC 3.2.1.26
   H2O [extracellular] + sucrose [extracellular] + 2.08338 Invertase 2 [extracellular] → D-fructose [extracellular] + D-glucose [extracellular] + flux forward coupling for R_SUCRe [cytoplasm]
   Genes: SUC2 [YIL162W]
   KEGG R00801; MetaNetX MNXR104638

3. alpha-glucosidase (rev) (iso1), EC 3.2.1.20
   D-fructose [extracellular] + D-glucose [extracellular] + 3.71144 Alpha-glucosidase MAL32 [cytoplasm] → H2O [extracellular] + turanose [extracellular] + flux reverse coupling for R_r_4420 [cytoplasm]
   Genes: MAL32 [YBR299W]
   MetaNetX MNXR130716

4. alpha-glucosidase (iso1), EC 3.2.1.20
   H2O [extracellular] + turanose [extracellular] + 3.71144 Alpha-glucosidase MAL32 [cytoplasm] → D-fructose [extracellular] + D-glucose [extracellular] + flux forward coupling for R_r_4420 [cytoplasm]
   Genes: MAL32 [YBR299W]
   MetaNetX MNXR130716

5. alpha-glucosidase (rev) (iso2), EC 3.2.1.20
   D-fructose [extracellular] + D-glucose [extracellular] + 3.5655 Alpha-glucosidase MAL12 [cytoplasm] → H2O [extracellular] + turanose [extracellular] + flux reverse coupling for R_r_4420 [cytoplasm]
   Genes: MAL12 [YGR292W]
   MetaNetX MNXR130716

6. alpha-glucosidase (iso2), EC 3.2.1.20
   H2O [extracellular] + turanose [extracellular] + 3.5655 Alpha-glucosidase MAL12 [cytoplasm] → D-fructose [extracellular] + D-glucose [extracellular] + flux forward coupling for R_r_4420 [cytoplasm]
   Genes: MAL12 [YGR292W]
   MetaNetX MNXR130716

7. alpha-glucosidase, EC 3.2.1.20
   H2O + 6-O-alpha-D-glucopyranosyl-D-fructofuranose → D-fructose + D-glucose + flux forward coupling for R_r_4378  (cytoplasm)
   MetaNetX MNXR130717

8. sucrose glucohydrolase (rev), EC 3.2.1.10
   D-fructose + D-glucose + 1.69294 Oligo-1,6-glucosidase IMA2 → H2O + sucrose + flux reverse coupling for R_SUCR  (cytoplasm)
   Genes: IMA2 [YOL157C]
   KEGG R00801; MetaNetX MNXR104638

9. sucrose glucohydrolase, EC 3.2.1.10
   H2O + sucrose + 1.69294 Oligo-1,6-glucosidase IMA2 → D-fructose + D-glucose + flux forward coupling for R_SUCR  (cytoplasm)
   Genes: IMA2 [YOL157C]
   KEGG R00801; MetaNetX MNXR104638

10. Isomaltose 6-alpha-D-glucanohydrolase (rev), EC 3.2.1.10
   D-glucose + alpha-D-Glucose + 0.981086 Oligo-1,6-glucosidase IMA2 → H2O + Isomaltose + flux reverse coupling for R_r_4318  (cytoplasm)
   Genes: IMA2 [YOL157C]
   KEGG R01718; MetaNetX MNXR107140

11. Isomaltose 6-alpha-D-glucanohydrolase, EC 3.2.1.10
   H2O + Isomaltose + 0.981086 Oligo-1,6-glucosidase IMA2 → D-glucose + alpha-D-Glucose + flux forward coupling for R_r_4318  (cytoplasm)
   Genes: IMA2 [YOL157C]
   KEGG R01718; MetaNetX MNXR107140

12. Dextrin 6-alpha-D-glucanohydrolase (rev), EC 3.2.1.10
   2 D-glucose + 4.62682 Oligo-1,6-glucosidase IMA2 → 2 H2O + Dextrin  (cytoplasm)
   Genes: IMA2 [YOL157C]
   KEGG R01791; MetaNetX MNXR107171

13. Dextrin 6-alpha-D-glucanohydrolase, EC 3.2.1.10
   2 H2O + Dextrin + 4.62682 Oligo-1,6-glucosidase IMA2 → 2 D-glucose  (cytoplasm)
   Genes: IMA2 [YOL157C]
   KEGG R01791; MetaNetX MNXR107171

14. Oligo-1,6-glucosidase IMA2 (EC 3.2.1.10) (Alpha-glucosidase) (Isomaltase 2) (rev)
   2 alpha-D-Glucose + 0.397674 Oligo-1,6-glucosidase IMA2 → H2O + Starch  (cytoplasm)
   Genes: IMA2 [YOL157C]
   KEGG R06199; MetaNetX MNXR110064

15. Oligo-1,6-glucosidase IMA2 (EC 3.2.1.10) (Alpha-glucosidase) (Isomaltase 2)
   H2O + Starch + 0.397674 Oligo-1,6-glucosidase IMA2 → 2 alpha-D-Glucose  (cytoplasm)
   Genes: IMA2 [YOL157C]
   KEGG R06199; MetaNetX MNXR110064

16. exo-1,3-beta-glucan glucohydrase (iso1), EC 3.2.1.58, 3.2.1.6
   (1->3)-beta-D-glucan + H2O + 12.0289 Transposon Ty1-DR4 Gag-Pol polyprotein → D-glucose  (extracellular)
   Genes: EXG2 [YDR261C]
   Evidence: PMID 8458852
   KEGG R00308; MetaNetX MNXR106465

17. exo-1,3-beta-glucan glucohydrase (iso2), EC 3.2.1.58, 3.2.1.6
   (1->3)-beta-D-glucan + H2O + 1.10978 Glucan 1,3-beta-glucosidase → D-glucose  (extracellular)
   Genes: BGL2 [YGR282C]
   Evidence: PMID 8458852
   KEGG R00308; MetaNetX MNXR106465

18. exo-1,3-beta-glucan glucohydrase (iso3), EC 3.2.1.58, 3.2.1.6
   (1->3)-beta-D-glucan + H2O + 1.79736 Glucan 1,3-beta-glucosidase I/II → D-glucose  (extracellular)
   Genes: EXG1 [YLR300W]
   Evidence: PMID 8458852
   KEGG R00308; MetaNetX MNXR106465

19. exo-1,3-beta-glucan glucohydrase (iso4), EC 3.2.1.58, 3.2.1.6
   (1->3)-beta-D-glucan + H2O + 4.39019 Glucan endo-1,3-beta-D-glucosidase 1 → D-glucose  (extracellular)
   Genes: DSE4 [YNR067C]
   Evidence: PMID 8458852
   KEGG R00308; MetaNetX MNXR106465

20. exo-1,3-beta-glucan glucohydrase (iso5), EC 3.2.1.58, 3.2.1.6
   (1->3)-beta-D-glucan + H2O + 1.90362 Sporulation-specific glucan 1,3-beta-glucosidase → D-glucose  (extracellular)
   Genes: SPR1 [YOR190W]
   Evidence: PMID 8458852
   KEGG R00308; MetaNetX MNXR106465

21. 1,3-beta-glucan synthase (iso1), EC 2.4.1.34
   UDP-D-glucose [cytoplasm] + 35.8212 1,3-beta-glucan synthase component GSC2 [cytoplasm] + 3.82198 GTP-binding protein RHO1 [cytoplasm] → (1->3)-beta-D-glucan [cell envelope] + H+ [cytoplasm] + UDP [cytoplasm]
   Genes: GSC2 [YGR032W] and RHO1 [YPR165W]
   Evidence: PMID 7649185
   KEGG R03118; MetaNetX MNXR143499

22. 1,3-beta-glucan synthase (iso2), EC 2.4.1.34
   UDP-D-glucose [cytoplasm] + 1.59606 1,3-beta-glucan synthase component FKS1 [cytoplasm] + 0.171989 GTP-binding protein RHO1 [cytoplasm] → (1->3)-beta-D-glucan [cell envelope] + H+ [cytoplasm] + UDP [cytoplasm]
   Genes: FKS1 [YLR342W] and RHO1 [YPR165W]
   Evidence: PMID 7649185
   KEGG R03118; MetaNetX MNXR143499

23. 1,3-beta-glucan synthase (iso3), EC 2.4.1.34
   UDP-D-glucose [cytoplasm] + 34.2518 1,3-beta-glucan synthase component FKS3 [cytoplasm] + 3.82198 GTP-binding protein RHO1 [cytoplasm] → (1->3)-beta-D-glucan [cell envelope] + H+ [cytoplasm] + UDP [cytoplasm]
   Genes: FKS3 [YMR306W] and RHO1 [YPR165W]
   Evidence: PMID 7649185
   KEGG R03118; MetaNetX MNXR143499

24. 1,6-beta-glucan synthase (iso1)
   UDP-D-glucose [cytoplasm] + 80.0313 Beta-glucan synthesis-associated protein SKN1 [cytoplasm] → (1->6)-beta-D-glucan [cell envelope] + H+ [cytoplasm] + UDP [cytoplasm]
   Genes: SKN1 [YGR143W]
   Evidence: PMID 8321211

25. 1,6-beta-glucan synthase (iso2)
   UDP-D-glucose [cytoplasm] + 0.334592 Beta-glucan synthesis-associated protein KRE6 [cytoplasm] → (1->6)-beta-D-glucan [cell envelope] + H+ [cytoplasm] + UDP [cytoplasm]
   Genes: KRE6 [YPR159W]
   Evidence: PMID 8321211

26. glycogen (starch) synthase (iso1), EC 2.4.1.11, 2.4.1.186
   UDP-D-glucose + 1.39339 Glycogen [starch] synthase isoform 1 + 0.770959 Glycogenin-2 → Glycogen + H+ + UDP  (cytoplasm)
   Genes: GSY1 [YFR015C] and GLG2 [YJL137C]
   Evidence: PMID 8900126
   MetaNetX MNXR143136

27. glucan 1,4-alpha-glucosidase, EC 2.4.1.25, 3.2.1.33
   Glycogen + H2O + 10.1152 Glycogen debranching enzyme → D-glucose  (cytoplasm)
   Genes: GDB1 [YPR184W]
   Evidence: PMID 11094287
   MetaNetX MNXR100180

28. glycogen phosphorylase, EC 2.4.1.1
   Glycogen + phosphate + 8.86785 Glycogen phosphorylase → D-glucose 1-phosphate  (cytoplasm)
   Genes: GPH1 [YPR160W]
   MetaNetX MNXR100214

29. glycogen (starch) synthase (iso2), EC 2.4.1.11, 2.4.1.186
   UDP-D-glucose + 10.7261 Glycogen [starch] synthase isoform 1 + 9.2891 Glycogenin-1 → Glycogen + H+ + UDP  (cytoplasm)
   Genes: GSY1 [YFR015C] and GLG1 [YKR058W]
   Evidence: PMID 8900126
   MetaNetX MNXR143136

30. glycogen (starch) synthase (iso3), EC 2.4.1.11, 2.4.1.186
   UDP-D-glucose + 0.59922 Glycogenin-2 + 1.0772 Glycogen [starch] synthase isoform 2 → Glycogen + H+ + UDP  (cytoplasm)
   Genes: GLG2 [YJL137C] and GSY2 [YLR258W]
   Evidence: PMID 8900126
   MetaNetX MNXR143136

31. glycogen (starch) synthase (iso4), EC 2.4.1.11, 2.4.1.186
   UDP-D-glucose + 1.69893 Glycogenin-1 + 1.95124 Glycogen [starch] synthase isoform 2 → Glycogen + H+ + UDP  (cytoplasm)
   Genes: GLG1 [YKR058W] and GSY2 [YLR258W]
   Evidence: PMID 8900126
   MetaNetX MNXR143136

32. alpha-glucosidase (iso1), EC 3.2.1.10, 3.2.1.20
   H2O + maltose + 5.31695 Alpha-glucosidase MAL32 → 2 D-glucose + flux forward coupling for R_MALT  (cytoplasm)
   Genes: MAL32 [YBR299W]
   KEGG R00028; MetaNetX MNXR101350

33. alpha-glucosidase (iso2), EC 3.2.1.10, 3.2.1.20
   H2O + maltose + 5.35206 Oligo-1,6-glucosidase IMA1 → 2 D-glucose + flux forward coupling for R_MALT  (cytoplasm)
   Genes: IMA1 [YGR287C]
   KEGG R00028; MetaNetX MNXR101350

34. alpha-glucosidase (iso3), EC 3.2.1.10, 3.2.1.20
   H2O + maltose + 5.10526 Alpha-glucosidase MAL12 → 2 D-glucose + flux forward coupling for R_MALT  (cytoplasm)
   Genes: MAL12 [YGR292W]
   KEGG R00028; MetaNetX MNXR101350

35. alpha-glucosidase (iso4), EC 3.2.1.10, 3.2.1.20
   H2O + maltose + 4.5167 Oligo-1,6-glucosidase IMA3 → 2 D-glucose + flux forward coupling for R_MALT  (cytoplasm)
   Genes: IMA3 [YIL172C]
   KEGG R00028; MetaNetX MNXR101350

36. alpha-glucosidase (iso5), EC 3.2.1.10, 3.2.1.20
   H2O + maltose + 2.64867 Oligo-1,6-glucosidase IMA5 → 2 D-glucose + flux forward coupling for R_MALT  (cytoplasm)
   Genes: IMA5 [YJL216C]
   KEGG R00028; MetaNetX MNXR101350

37. alpha-glucosidase (iso6), EC 3.2.1.10, 3.2.1.20
   H2O + maltose + 4.5167 Oligo-1,6-glucosidase IMA4 → 2 D-glucose + flux forward coupling for R_MALT  (cytoplasm)
   Genes: IMA4 [YJL221C]
   KEGG R00028; MetaNetX MNXR101350

38. Maltodextrin glucosidase (maltotriose) (iso1), EC 3.2.1.20
   H2O [extracellular] + alpha-maltotriose [extracellular] + 2.26687 Alpha-glucosidase MAL32 [cytoplasm] → D-glucose [extracellular] + maltose [extracellular]
   Genes: MAL32 [YBR299W]
   KEGG R05196; MetaNetX MNXR101619

39. Maltodextrin glucosidase (maltotriose) (iso2), EC 3.2.1.20
   H2O [extracellular] + alpha-maltotriose [extracellular] + 2.17789 Alpha-glucosidase MAL12 [cytoplasm] → D-glucose [extracellular] + maltose [extracellular]
   Genes: MAL12 [YGR292W]
   KEGG R05196; MetaNetX MNXR101619

40. alpha,alpha-trehalose-phosphate synthase (UDP-forming) (iso1), EC 2.4.1.15, 3.1.3.12
   D-glucose 6-phosphate + UDP-D-glucose + 0.259382 Alpha,alpha-trehalose-phosphate synthase [UDP-forming] 56 kDa subunit + 0.47571 Trehalose-phosphatase + 0.568296 Trehalose synthase complex regulatory subunit TSL1 → alpha,alpha-trehalose 6-phosphate + H+ + UDP + flux forward coupling for R_TRE6PS  (cytoplasm)
   Genes: TPS1 [YBR126C] and TPS2 [YDR074W] and TSL1 [YML100W]
   Evidence: PMID 21623372
   KEGG R00836; MetaNetX MNXR143415

41. trehalose-phosphatase (iso1), EC 2.4.1.15, 3.1.3.12
   alpha,alpha-trehalose 6-phosphate + H2O + 0.259382 Alpha,alpha-trehalose-phosphate synthase [UDP-forming] 56 kDa subunit + 0.47571 Trehalose-phosphatase + 0.568296 Trehalose synthase complex regulatory subunit TSL1 → phosphate + trehalose + flux forward coupling for R_TRE6PP  (cytoplasm)
   Genes: TPS1 [YBR126C] and TPS2 [YDR074W] and TSL1 [YML100W]
   Evidence: PMID 21623372
   KEGG R02778; MetaNetX MNXR104926

42. alpha,alpha-trehalase, EC 3.2.1.28
   H2O + trehalose + 4.89841 Cytosolic neutral trehalase → 2 D-glucose + flux forward coupling for R_TREH  (cytoplasm)
   Genes: NTH1 [YDR001C]
   Evidence: PMID 8764988
   KEGG R00010; MetaNetX MNXR95163

43. trehalose-phosphatase (iso2), EC 2.4.1.15, 3.1.3.12
   alpha,alpha-trehalose 6-phosphate + H2O + 0.233444 Alpha,alpha-trehalose-phosphate synthase [UDP-forming] 56 kDa subunit + 0.428139 Trehalose-phosphatase + 0.494075 Trehalose synthase complex regulatory subunit TPS3 → phosphate + trehalose + flux forward coupling for R_TRE6PP  (cytoplasm)
   Genes: TPS1 [YBR126C] and TPS2 [YDR074W] and TPS3 [YMR261C]
   Evidence: PMID 21623372
   KEGG R02778; MetaNetX MNXR104926

44. alpha,alpha-trehalose-phosphate synthase (UDP-forming) (iso2), EC 2.4.1.15, 3.1.3.12
   D-glucose 6-phosphate + UDP-D-glucose + 0.233444 Alpha,alpha-trehalose-phosphate synthase [UDP-forming] 56 kDa subunit + 0.428139 Trehalose-phosphatase + 0.494075 Trehalose synthase complex regulatory subunit TPS3 → alpha,alpha-trehalose 6-phosphate + H+ + UDP + flux forward coupling for R_TRE6PS  (cytoplasm)
   Genes: TPS1 [YBR126C] and TPS2 [YDR074W] and TPS3 [YMR261C]
   Evidence: PMID 21623372
   KEGG R00836; MetaNetX MNXR143415

45. alpha,alpha-trehalase (iso1), EC 3.2.1.28
   H2O [vacuole] + trehalose [vacuole] + 4.23654 Probable trehalase [vacuole] → 2 D-glucose [vacuole] + flux forward coupling for R_TREHv [cytoplasm]
   Genes: NTH2 [YBR001C]
   KEGG R00010; MetaNetX MNXR95163

46. alpha,alpha-trehalase (iso2), EC 3.2.1.28
   H2O [vacuole] + trehalose [vacuole] + 8.40522 Periplasmic acid trehalase ATH1 [vacuole] → 2 D-glucose [vacuole] + flux forward coupling for R_TREHv [cytoplasm]
   Genes: ATH1 [YPR026W]
   KEGG R00010; MetaNetX MNXR95163

Subsystem: Starch and sucrose metabolism